Exchange and demand reactions in an organism or community that the file does not name
Subsystem of The Consensus Genome-Scale Metabolic Model of Yeast (SysBioChalmers/MESBcourse), a genome-scale metabolic model of an organism or community that the file does not name. It holds 240 reactions.

Boundary reactions, extracellular, leaves the system: (1->3)-beta-D-glucan; (R)-carnitine; (R)-lactate; (R)-mevalonate; (R)-pantothenate; (R,R)-2,3-butanediol; (S)-3-methyl-2-oxopentanoate; (S)-lactate; (S)-malate; 1-(sn-glycero-3-phospho)-1D-myo-inositol; 1-acylglycerophosphocholine; 2'-deoxyadenosine; 2'-deoxyguanosine; 2'-deoxyinosine; 2'-deoxyuridine; 2-isopropylmalate; 2-methylbutanal; 2-methylbutanol; 2-methylbutyl acetate; 2-oxoglutarate; 2-phenylethanol; 3-methylbutanal; 4-aminobenzoate; 5-aminolevulinate; 5-formyltetrahydrofolic acid; 7,8-diaminononanoate; 8-amino-7-oxononanoate; 9H-xanthine; acetaldehyde; acetate; adenine; adenosine 3',5'-bismonophosphate; adenosine; allantoate; allantoin; trehalose; alpha-D-glucosamine 6-phosphate; biotin; carbon dioxide; choline; citrate; cytidine; cytosine; D-arabinose; D-fructose; D-galactose; D-galacturonate; D-glucitol; D-mannose; D-ribose; D-xylose; decanoate; deoxycytidine; dTTP; episterol; ergosterol; ethanol; ethanolamine; ethyl acetate; fecosterol; FMN; folate; formate; fumarate; gamma-aminobutyrate; glutathione disulfide; glutathione; glycerol; L-glycine; glycolaldehyde; glyoxylate; guanine; guanosine; hexadecanal; hypoxanthine; indol-3-ylacetaldehyde; inosine; isoamyl acetate; isoamylol; isobutanol; isobutyl acetate; isobutyraldehyde; L-alanine; L-arabinitol; L-arabinose; L-arginine; L-asparagine; L-aspartate; L-cysteine; L-glucitol; L-glutamate; L-glutamine; L-histidine; L-homoserine; L-isoleucine; L-leucine; L-lysine; L-methionine; L-phenylalanine; L-proline; L-serine; L-sorbose; L-threonine; L-tryptophan; L-tyrosine; L-valine; lanosterol; laurate; maltose; myo-inositol; N,N'-diformyldityrosine; nicotinate; NMN; octanoate; ornithine; oxaloacetate; palmitate; palmitoleate; pectin; phenethyl acetate; phenylacetaldehyde; potassium; putrescine; pyridoxine; pyruvate; riboflavin; S-adenosyl-L-methionine; S-methyl-L-methionine; sn-glycero-3-phosphocholine; sodium; spermidine; spermine; stearate; succinate; sucrose; sulphite; taurine; TDP; thiamine; TMP; thymidine; tryptophol; uracil; urea; uridine; xanthosine; xylitol; zymosterol; 14-demethyllanosterol; ergosta-5,7,22,24(28)-tetraen-3beta-ol.
Boundary reactions, extracellular, leaves the system: butyrate; hexanoate; oleate; myristate; raffinose; melibiose; cysteamine; methanol; Ala-Gly; 3-oxalomalate(3-); 6-O-alpha-D-glucopyranosyl-D-fructofuranose; 5-dehydro-D-gluconate; D-tagatose; turanose; D-glucose 6-phosphate; alpha-maltotriose; D-glucose 1-phosphate; methyl alpha-D-glucopyranoside; D-Glucosamine; glycerone; Ala-Gln; Ala-Leu; Gly-Gln; Ala-His; Gly-Asn; Ala-Glu; Gly-Met; Ala-Asp; Gly-Glu; Ala-Thr; Met-Ala; L-citrulline; 2-aminobutanoate; choline phosphate; glycerol 1-phosphate; 2-phospho-D-glyceric acid; GMP; 3-phospho-serine; O-phosphonatooxy-D-serine(2-); diphosphate; triphosphate; phosphoenolpyruvate; N(omega)-phospho-L-arginine; carbamoyl phosphate; O-phosphoethanolamine; cysteamine S-phosphate; guanosine 2'-monophosphate; glycerol 2-phosphate(2-); 3'-GMP; 2-phosphoglycolate; 6-phospho-D-gluconate; D-mannose 6-phosphate; 2',3'-cyclic GMP; O(4)-phospho-L-tyrosine; O-phospho-L-threonine; 3-phosphonato-D-glycerate(3-); adenosine 2'-phosphate; 3'-AMP; 2',3'-cyclic AMP; D-mannose 1-phosphate; AMP; N(alpha)-acetyl-L-methionine; L-Methionine S-oxide; 3-sulfino-L-alanine; N-acetyl-L-cysteine; L-cysteate; 2-hydroxyethane-1-sulfonate; acetoacetate; N-acetyl-L-glutamate; UMP; CMP; thymidine 5'-monophosphate; thymidine 3'-monophosphate; cytidine 2'-phosphate; uridine 2'-phosphate; 3'-UMP; 2',3'-cyclic CMP; 2',3'-cyclic UMP.
Boundary reactions, extracellular, both ways: ammonium; D-glucose; H+; iron(2+); oxygen; phosphate; sulphate; H2O.
Boundary reactions, extracellular, closed by default: bicarbonate.
Boundary reactions, cytoplasm, leaves the system: biomass.
Boundary reactions, cytoplasm, closed by default: lipid backbone; lipid chain.